One subsystem of blankName (saracardoso/Metabolic_Models), a genome-scale metabolic model of Homo sapiens: 6 reactions and 7 genes.

reaction | equation | compartment | EC | gene rule | PMID
Lecithin Retinol Acyltransferase | PC-LD pool + retinol -> 2-lysolecithin pool + retinyl-ester | cytosol | - | LRAT | 14596594, 1503811, 15474300
Lecithin Retinol Acyltransferase (11-Cis) | 11-cis-retinol + PC-LD pool -> 2-lysolecithin pool + retinyl-ester | cytosol | 1.14.14.1 | - | 1503811 Closed in the default model.
Lecithin Retinol Acyltransferase (9-Cis) | 9-cis-retinol + PC-LD pool -> 2-lysolecithin pool + Fatty Acid 9-Cis-Retinol | cytosol | 5.4.99.7 | - | 1503811 Closed in the default model.
Retinol Dehydrogenase (9-Cis, NADPH) | 9-cis-retinol + NADP+ -> 9-cis-retinal + H+ + NADPH | cytosol | 1.1.1.105 | RDH11 or RDH8 or RDH12 or RDH13 or SDR16C5 or RDH14 | 12226107, 12372410, 12435598, 1503811, 15258582, 15322982 Closed in the default model.
RE1906C | 9-cis-retinal + H+ + NADPH + O2 -> 4-OH-retinal + H2O + NADP+ | cytosol | 2.5.1.18 | - | 9647871 Closed in the default model.
RE1905C | 11-cis-retinal + H+ + NADPH + O2 -> 4-OH-9-cis-retinal + H2O + NADP+ | cytosol | 2.5.1.18 | - | 9647871 Closed in the default model.

Genes: LRAT, RDH11, RDH8, RDH12, RDH13, SDR16C5, RDH14

Subsystem: Vitamin A metabolism